One subsystem of AGORA2 Bacteroides sp 3 1 19, a genome-scale metabolic model of Bacteroides sp 3 1 19, version 2.01: 183 reactions and 21 genes (part 1 of 2).

- 14-methyl-hexa-decanoyl-ACP + CoA <=> acyl carrier protein + fa12coa,Anteiso-C17:0 CoA Anteisoheptadecanoyl-CoA in the cytosol. 14-methyl-hexa-decanoyl-ACP[acyl-carrier-protein] transferase (EC 2.3.1.180), encoded by 469592.4.peg.1142.
- 2-methylbutanoyl-CoA(4-) + acyl carrier protein <=> 2-methylbutanoyl-ACP,2-methylbutyryl-ACP + CoA in the cytosol. 2-methylbutanoyl-CoA[acyl-carrier-protein] transferase (EC 2.3.1.180), encoded by 469592.4.peg.1142.
- 12-methyl-tetra-decanoyl-ACP + CoA <=> acyl carrier protein + fa4coa,Anteiso-C15:0 CoA Anteisopentadecanoyl-CoA in the cytosol. 12-methyl-tetra-decanoyl-ACP[acyl-carrier-protein] transferase (EC 2.3.1.180), encoded by 469592.4.peg.1142.
- acyl carrier protein + isobutyryl-CoA(4-) <=> 2-methylpropionyl-ACP,isobutyryl-ACP + CoA in the cytosol. 2-methylpropionyl-CoA[acyl-carrier-protein] transferase (EC 2.3.1.180), encoded by 469592.4.peg.1142.
- 14-methyl-pentadecanoyl-ACP + CoA <=> acyl carrier protein + fa6coa,Iso-C16:0 CoA Isohexadecanoyl-CoA in the cytosol. 14-methyl-pentadecanoyl-ACP[acyl-carrier-protein] transferase (EC 2.3.1.180), encoded by 469592.4.peg.1142.
- 15-methyl-hexa-decanoyl-ACP + CoA <=> acyl carrier protein + fa11coa, Iso-C17:0 CoA Isoheptadecanoyl-CoA in the cytosol. 15-methyl-hexa-decanoyl-ACP[acyl-carrier-protein] transferase (EC 2.3.1.180), encoded by 469592.4.peg.1142.
- 13-methyl-tetra-decanoyl-ACP + CoA <=> acyl carrier protein + fa3coa,Iso-C15:0 CoA Isopentadecanoyl-CoA in the cytosol. 13-methyl-tetra-decanoyl-ACP[acyl-carrier-protein] transferase (EC 2.3.1.180), encoded by 469592.4.peg.1142.
- 12-methyl-tridecanoyl-ACP + CoA <=> acyl carrier protein + fa1coa,Iso-C14:0 CoA Isotetradecanoyl-CoA in the cytosol. 12-methyl-tridecanoyl-ACP[acyl-carrier-protein] transferase (EC 2.3.1.180), encoded by 469592.4.peg.1142.
- acyl carrier protein + Isovaleryl-CoA <=> 3-methylbutanoyl-ACP,isovaleryl-ACP + CoA in the cytosol. 3-methylbutanoyl-CoA[acyl-carrier-protein] transferase (EC 2.3.1.180), encoded by 469592.4.peg.1142.
- CoA + Palmitoyl-ACP (n-C16:0ACP) <=> acyl carrier protein + Palmitoyl-CoA (n-C16:0CoA) in the cytosol. hexadecanoyl-ACP[acyl-carrier-protein] transferase (EC 2.3.1.180), encoded by 469592.4.peg.1142.
- CoA + Octadecanoyl-ACP (n-C18:0ACP) <=> acyl carrier protein + Stearoyl-CoA (n-C18:0CoA) in the cytosol. stearyl-ACP[acyl-carrier-protein] transferase (EC 2.3.1.180), encoded by 469592.4.peg.1142.
- CoA + Myristoyl-ACP (n-C14:0ACP) <=> acyl carrier protein + Tetradecanoyl-CoA (n-C14:0CoA) in the cytosol. tetradecanoyl-ACP[acyl-carrier-protein] transferase (EC 2.3.1.180), encoded by 469592.4.peg.1142.
- 1-tetradecanoyl-sn-glycerol 3-phosphate + Tetradecanoyl-CoA (n-C14:0CoA) => CoA + 1,2-ditetradecanoyl-sn-glycerol 3-phosphate in the cytosol. myristoyl-1-acylglycerol-3-phosphate O-acyltransferase (EC 2.3.1.51), encoded by 469592.4.peg.2021.
- CTP + H+ + 1,2-ditetradecanoyl-sn-glycerol 3-phosphate => CDP-1,2-ditetradecanoylglycerol + Diphosphate in the cytosol. CDP-diacylglycerol synthetase (n-C14:0) (EC 2.7.7.41), encoded by 469592.4.peg.2450.
- CDP-1,2-ditetradecanoylglycerol + L-serine => CMP + H+ + phosphatidylserine (ditetradecanoyl, n-C14:0) in the cytosol. Phosphatidylserine syntase (n-C14:0) (EC 2.7.8.8), encoded by 469592.4.peg.3282.
- H+ + phosphatidylserine (ditetradecanoyl, n-C14:0) => CO2 + phosphatidylethanolamine (ditetradecanoyl, n-C14:0) in the cytosol. Phosphatidylserine decarboxylase (n-C14:0) (EC 4.1.1.65), encoded by 469592.4.peg.3281.
- H2O + phosphatidylethanolamine (ditetradecanoyl, n-C14:0) => 2-Acyl-sn-glycero-3-phosphoethanolamine (n-C14:0) + H+ + tetradecanoate (n-C14:0) in the cytosol. Phospholipase A1 (phosphatidylethanolamine, n-C14:0) (EC 3.1.1.32), encoded by 469592.4.peg.3911.
- 2-Acyl-sn-glycero-3-phosphoethanolamine (n-C14:0) + H2O => sn-Glycero-3-phosphoethanolamine + H+ + tetradecanoate (n-C14:0) in the cytosol. Lysophospholipase L2 (2-acylglycerophosphoethanolamine, n-C14:0) (EC 3.1.1.5), encoded by 469592.4.peg.2023.
- sn-Glycero-3-phosphoethanolamine + H2O => Ethanolamine + Glycerol 3-phosphate + H+ in the cytosol. Glycerophosphodiester phosphodiesterase (Glycerophosphoethanolamine) (EC 3.1.4.46), encoded by 469592.4.peg.3674 or 469592.4.peg.784.
- CTP + Glycerol 3-phosphate + H+ => CDPglycerol + Diphosphate in the cytosol. glycerol-3-phosphate cytidylyltransferase (EC 2.7.7.39), encoded by 469592.4.peg.2782 or 469592.4.peg.3470.
- Glycerol 3-phosphate + NAD+ <=> Dihydroxyacetone phosphate + H+ + NADH in the cytosol. Glycerol-3-Phosphate Dehydrogenase (NAD) (EC 1.1.1.94), encoded by 469592.4.peg.3431.
- Dihydroxyacetone phosphate + H2O => glycerone + phosphate in the cytosol. Alkaline Phosphatase (EC 3.1.3.1), encoded by 469592.4.peg.1653 or 469592.4.peg.3763 or (469592.4.peg.89 and 469592.4.peg.91).
- ATP + glycerone => ADP + Dihydroxyacetone phosphate + H+ in the cytosol. dihydroxyacetone kinase (EC 2.7.1.29), encoded by 469592.4.peg.1435 and 469592.4.peg.1436.
- Glycerol 3-phosphate + NADP+ => Dihydroxyacetone phosphate + H+ + NADPH in the cytosol. glycerol-3-phosphate dehydrogenase (NADP) (EC 1.1.1.94), encoded by 469592.4.peg.3431.
- H2O + phosphatidylethanolamine (ditetradecanoyl, n-C14:0) => 1-Acyl-sn-glycero-3-phosphoethanolamine (n-C14:0) + H+ + tetradecanoate (n-C14:0) in the cytosol. Phospholipase A2 (phosphatidylethanolamine, n-C14:0) (EC 3.1.1.4), encoded by 469592.4.peg.3911.
- 1-Acyl-sn-glycero-3-phosphoethanolamine (n-C14:0) + H2O => sn-Glycero-3-phosphoethanolamine + H+ + tetradecanoate (n-C14:0) in the cytosol. Lysophospholipase L1 (2-acylglycerophosphoethanolamine, n-C14:0) (EC 3.1.1.5), encoded by 469592.4.peg.2023.
- H2O + 1,2-ditetradecanoyl-sn-glycerol 3-phosphate => 2-tetradecanoyl-sn-glycerol 3-phosphate + tetradecanoate (n-C14:0) in the cytosol. Phospholipase A1 (phosphatidate, n-C14:0) (EC 3.1.1.32), encoded by 469592.4.peg.3911.
- 2-tetradecanoyl-sn-glycerol 3-phosphate + H2O => Glycerol 3-phosphate + 2 H+ + tetradecanoate (n-C14:0) in the cytosol. Lysophospholipase L2 (2-acylglycerophosphotidate, n-C14:0) (EC 3.1.1.5), encoded by 469592.4.peg.2023.
- H2O + 1,2-ditetradecanoyl-sn-glycerol 3-phosphate => 1-tetradecanoyl-sn-glycerol 3-phosphate + H+ + tetradecanoate (n-C14:0) in the cytosol. Phospholipase A2 (phosphatidate, n-C14:0) (EC 3.1.1.4), encoded by 469592.4.peg.3911.
- 1-tetradecanoyl-sn-glycerol 3-phosphate + Myristoyl-ACP (n-C14:0ACP) => acyl carrier protein + 1,2-ditetradecanoyl-sn-glycerol 3-phosphate in the cytosol. 1-tetradecanoyl-sn-glycerol 3-phosphate O-acyltransferase (n-C14:0) (EC 2.3.1.51), encoded by 469592.4.peg.2021.
- 1-tetradecanoyl-sn-glycerol 3-phosphate + H2O => Glycerol 3-phosphate + H+ + tetradecanoate (n-C14:0) in the cytosol. Lysophospholipase L1 (2-acylglycerophosphotidate, n-C14:0) (EC 3.1.1.5), encoded by 469592.4.peg.2023.
- 1-octadecanoyl-sn-glycerol 3-phosphate + Stearoyl-CoA (n-C18:0CoA) => CoA + 1,2-dioctadecanoyl-sn-glycerol 3-phosphate in the cytosol. stearoyl-1-acylglycerol-3-phosphate O-acyltransferase (EC 2.3.1.51), encoded by 469592.4.peg.2021.
- CTP + H+ + 1,2-dioctadecanoyl-sn-glycerol 3-phosphate => CDP-1,2-dioctadecanoylglycerol + Diphosphate in the cytosol. CDP-diacylglycerol synthetase (n-C18:0) (EC 2.7.7.41), encoded by 469592.4.peg.2450.
- CDP-1,2-dioctadecanoylglycerol + L-serine => CMP + H+ + phosphatidylserine (dioctadecanoyl, n-C18:0) in the cytosol. Phosphatidylserine syntase (n-C18:0) (EC 2.7.8.8), encoded by 469592.4.peg.3282.
- H+ + phosphatidylserine (dioctadecanoyl, n-C18:0) => CO2 + phosphatidylethanolamine (dioctadecanoyl, n-C18:0) in the cytosol. Phosphatidylserine decarboxylase (n-C18:0) (EC 4.1.1.65), encoded by 469592.4.peg.3281.
- H2O + phosphatidylethanolamine (dioctadecanoyl, n-C18:0) => 1-Acyl-sn-glycero-3-phosphoethanolamine (n-C18:0) + H+ + octadecanoate (n-C18:0) in the cytosol. Phospholipase A2 (phosphatidylethanolamine, n-C18:0) (EC 3.1.1.4), encoded by 469592.4.peg.3911.
- 1-Acyl-sn-glycero-3-phosphoethanolamine (n-C18:0) + H2O => sn-Glycero-3-phosphoethanolamine + H+ + octadecanoate (n-C18:0) in the cytosol. Lysophospholipase L1 (2-acylglycerophosphoethanolamine, n-C18:0) (EC 3.1.1.5), encoded by 469592.4.peg.2023.
- 2-Acyl-sn-glycero-3-phosphoethanolamine (n-C18:0) + H+ + octadecanoate (n-C18:0) => H2O + phosphatidylethanolamine (dioctadecanoyl, n-C18:0) in the cytosol. Phospholipase A1 (phosphatidylethanolamine, n-C18:0), reversed (EC 3.1.1.32), encoded by 469592.4.peg.3911.
- H2O + 1,2-dioctadecanoyl-sn-glycerol 3-phosphate => 2-octadecanoyl-sn-glycerol 3-phosphate + octadecanoate (n-C18:0) in the cytosol. Phospholipase A1 (phosphatidate, n-C18:0) (EC 3.1.1.32), encoded by 469592.4.peg.3911.
- 2-octadecanoyl-sn-glycerol 3-phosphate + H2O => Glycerol 3-phosphate + 2 H+ + octadecanoate (n-C18:0) in the cytosol. Lysophospholipase L2 (2-acylglycerophosphotidate, n-C18:0) (EC 3.1.1.5), encoded by 469592.4.peg.2023.
- H2O + 1,2-dioctadecanoyl-sn-glycerol 3-phosphate => 1-octadecanoyl-sn-glycerol 3-phosphate + H+ + octadecanoate (n-C18:0) in the cytosol. Phospholipase A2 (phosphatidate, n-C18:0) (EC 3.1.1.4), encoded by 469592.4.peg.3911.
- 1-octadecanoyl-sn-glycerol 3-phosphate + Octadecanoyl-ACP (n-C18:0ACP) => acyl carrier protein + 1,2-dioctadecanoyl-sn-glycerol 3-phosphate in the cytosol. 1-octadecanoyl-sn-glycerol 3-phosphate O-acyltransferase (n-C18:0) (EC 2.3.1.51), encoded by 469592.4.peg.2021.
- 1-octadecanoyl-sn-glycerol 3-phosphate + H2O => Glycerol 3-phosphate + H+ + octadecanoate (n-C18:0) in the cytosol. Lysophospholipase L1 (2-acylglycerophosphotidate, n-C18:0) (EC 3.1.1.5), encoded by 469592.4.peg.2023.
- 1-hexadecanoyl-sn-glycerol 3-phosphate + Palmitoyl-CoA (n-C16:0CoA) => CoA + 1,2-dihexadecanoyl-sn-glycerol 3-phosphate in the cytosol. palmitoyl-1-acylglycerol-3-phosphate O-acyltransferase (EC 2.3.1.51), encoded by 469592.4.peg.2021.
- CTP + H+ + 1,2-dihexadecanoyl-sn-glycerol 3-phosphate => CDP-1,2-dihexadecanoylglycerol + Diphosphate in the cytosol. CDP-diacylglycerol synthetase (n-C16:0) (EC 2.7.7.41), encoded by 469592.4.peg.2450.
- CDP-1,2-dihexadecanoylglycerol + L-serine => CMP + H+ + phosphatidylserine (dihexadecanoyl, n-C16:0) in the cytosol. Phosphatidylserine syntase (n-C16:0) (EC 2.7.8.8), encoded by 469592.4.peg.3282.
- H+ + phosphatidylserine (dihexadecanoyl, n-C16:0) => CO2 + phosphatidylethanolamine (dihexadecanoyl, n-C16:0) in the cytosol. Phosphatidylserine decarboxylase (n-C16:0) (EC 4.1.1.65), encoded by 469592.4.peg.3281.
- H2O + phosphatidylethanolamine (dihexadecanoyl, n-C16:0) => 2-Acyl-sn-glycero-3-phosphoethanolamine (n-C16:0) + H+ + Hexadecanoate (n-C16:0) in the cytosol. Phospholipase A1 (phosphatidylethanolamine, n-C16:0) (EC 3.1.1.32), encoded by 469592.4.peg.3911.
- 2-Acyl-sn-glycero-3-phosphoethanolamine (n-C16:0) + H2O => sn-Glycero-3-phosphoethanolamine + H+ + Hexadecanoate (n-C16:0) in the cytosol. Lysophospholipase L2 (2-acylglycerophosphoethanolamine, n-C16:0) (EC 3.1.1.5), encoded by 469592.4.peg.2023.
- H2O + phosphatidylethanolamine (dihexadecanoyl, n-C16:0) => 1-Acyl-sn-glycero-3-phosphoethanolamine (n-C16:0) + H+ + Hexadecanoate (n-C16:0) in the cytosol. Phospholipase A2 (phosphatidylethanolamine, n-C16:0) (EC 3.1.1.4), encoded by 469592.4.peg.3911.
- 1-Acyl-sn-glycero-3-phosphoethanolamine (n-C16:0) + H2O => sn-Glycero-3-phosphoethanolamine + H+ + Hexadecanoate (n-C16:0) in the cytosol. Lysophospholipase L1 (2-acylglycerophosphoethanolamine, n-C16:0) (EC 3.1.1.5), encoded by 469592.4.peg.2023.
- H2O + 1,2-dihexadecanoyl-sn-glycerol 3-phosphate => 2-hexadecanoyl-sn-glycerol 3-phosphate + Hexadecanoate (n-C16:0) in the cytosol. Phospholipase A1 (phosphatidate, n-C16:0) (EC 3.1.1.32), encoded by 469592.4.peg.3911.
- 2-hexadecanoyl-sn-glycerol 3-phosphate + H2O => Glycerol 3-phosphate + 2 H+ + Hexadecanoate (n-C16:0) in the cytosol. Lysophospholipase L2 (2-acylglycerophosphotidate, n-C16:0) (EC 3.1.1.5), encoded by 469592.4.peg.2023.
- H2O + 1,2-dihexadecanoyl-sn-glycerol 3-phosphate => 1-hexadecanoyl-sn-glycerol 3-phosphate + H+ + Hexadecanoate (n-C16:0) in the cytosol. Phospholipase A2 (phosphatidate, n-C16:0) (EC 3.1.1.4), encoded by 469592.4.peg.3911.
- 1-hexadecanoyl-sn-glycerol 3-phosphate + Palmitoyl-ACP (n-C16:0ACP) => acyl carrier protein + 1,2-dihexadecanoyl-sn-glycerol 3-phosphate in the cytosol. 1-hexadecanoyl-sn-glycerol 3-phosphate O-acyltransferase (n-C16:0) (EC 2.3.1.51), encoded by 469592.4.peg.2021.
- 1-hexadecanoyl-sn-glycerol 3-phosphate + H2O => Glycerol 3-phosphate + H+ + Hexadecanoate (n-C16:0) in the cytosol. Lysophospholipase L1 (2-acylglycerophosphotidate, n-C16:0) (EC 3.1.1.5), encoded by 469592.4.peg.2023.
- 1-isotetradecanoyl-sn-glycerol 3-phosphate (12-methyl-tridecanoyl, iso-C14) + fa1coa,Iso-C14:0 CoA Isotetradecanoyl-CoA => CoA + H+ + 1,2-diisotetradecanoyl-sn-glycerol 3-phosphate (12-methyl-tridecanoyl, iso-C14) in the cytosol. isotetradecanoyl-1-acylglycerol-3-phosphate O-acyltransferase (EC 2.3.1.51), encoded by 469592.4.peg.2021.
- CTP + H+ + 1,2-diisotetradecanoyl-sn-glycerol 3-phosphate (12-methyl-tridecanoyl, iso-C14) => CDP-1,2-diisotetradecanoylglycerol (12-methyl-tridecanoyl, iso-C14) + Diphosphate in the cytosol. isotetradecanoyl-phosphatidate cytidylyltransferase (EC 2.7.7.41), encoded by 469592.4.peg.2450.
- CDP-1,2-diisotetradecanoylglycerol (12-methyl-tridecanoyl, iso-C14) + L-serine => CMP + H+ + Phosphatidylserine (12-methyl-tridecanoyl, iso-C14) in the cytosol. isotetradecanoyl-CDPdiacylglycerol-serine O-phosphatidyltransferase (EC 2.7.8.8), encoded by 469592.4.peg.3282.
- H+ + Phosphatidylserine (12-methyl-tridecanoyl, iso-C14) => CO2 + Phosphatidylethanolamine (12-methyl-tridecanoyl, iso-C14) in the cytosol. isotetradecanoyl-phosphatidylserine decarboxylase (EC 4.1.1.65), encoded by 469592.4.peg.3281.
- 1-isopentadecanoyl-sn-glycerol 3-phosphate (13-methyl-tetradecanoyl, iso-C15) + fa3coa,Iso-C15:0 CoA Isopentadecanoyl-CoA => CoA + H+ + 1,2-diisopentadecanoyl-sn-glycerol 3-phosphate (13-methyl-tetradecanoyl, iso-C15) in the cytosol. isopentadecanoyl-1-acylglycerol-3-phosphate O-acyltransferase (EC 2.3.1.51), encoded by 469592.4.peg.2021.
- CTP + H+ + 1,2-diisopentadecanoyl-sn-glycerol 3-phosphate (13-methyl-tetradecanoyl, iso-C15) => CDP-1,2-diisopentadecanoylglycerol (13-methyl-tetradecanoyl, iso-C15) + Diphosphate in the cytosol. isopentadecanoyl-phosphatidate cytidylyltransferase (EC 2.7.7.41), encoded by 469592.4.peg.2450.
- CDP-1,2-diisopentadecanoylglycerol (13-methyl-tetradecanoyl, iso-C15) + L-serine => CMP + H+ + Phosphatidylserine (13-methyl-tetradecanoyl, iso-C15) in the cytosol. isopentadecanoyl-CDPdiacylglycerol-serine O-phosphatidyltransferase (EC 2.7.8.8), encoded by 469592.4.peg.3282.
- H+ + Phosphatidylserine (13-methyl-tetradecanoyl, iso-C15) => CO2 + Phosphatidylethanolamine (13-methyl-tetradecanoyl, iso-C15) in the cytosol. isopentadecanoyl-phosphatidylserine decarboxylase (EC 4.1.1.65), encoded by 469592.4.peg.3281.
- 1-isoheptadecanoyl-sn-glycerol 3-phosphate (15-methyl-hexadecanoyl, iso-C17) + fa11coa, Iso-C17:0 CoA Isoheptadecanoyl-CoA => CoA + 1,2-diisoheptadecanoyl-sn-glycerol 3-phosphate (15-methyl-hexadecanoyl, iso-C17) in the cytosol. isoheptadecanoyl-1-acylglycerol-3-phosphate O-acyltransferase (EC 2.3.1.51), encoded by 469592.4.peg.2021.
- CTP + H+ + 1,2-diisoheptadecanoyl-sn-glycerol 3-phosphate (15-methyl-hexadecanoyl, iso-C17) => CDP-1,2-diisoheptadecanoylglycerol (15-methyl-hexadecanoyl, iso-C17) + Diphosphate in the cytosol. isoheptadecanoyl-phosphatidate cytidylyltransferase (EC 2.7.7.41), encoded by 469592.4.peg.2450.
- CDP-1,2-diisoheptadecanoylglycerol (15-methyl-hexadecanoyl, iso-C17) + L-serine => CMP + H+ + Phosphatidylserine (15-methyl-hexadecanoyl, iso-C17) in the cytosol. isoheptadecanoyl-CDPdiacylglycerol-serine O-phosphatidyltransferase (EC 2.7.8.8), encoded by 469592.4.peg.3282.
- H+ + Phosphatidylserine (15-methyl-hexadecanoyl, iso-C17) => CO2 + Phosphatidylethanolamine (15-methyl-hexadecanoyl, iso-C17) in the cytosol. isoheptadecanoyl-phosphatidylserine decarboxylase (EC 4.1.1.65), encoded by 469592.4.peg.3281.
- 1-isohexadecanoyl-sn-glycerol 3-phosphate (14-methyl-pentadecanoyl, iso-C16) + fa6coa,Iso-C16:0 CoA Isohexadecanoyl-CoA => CoA + H+ + 1,2-diisohexadecanoyl-sn-glycerol 3-phosphate (14-methyl-pentadecanoyl, iso-C16) in the cytosol. isohexadecanoyl-1-acylglycerol-3-phosphate O-acyltransferase (EC 2.3.1.51), encoded by 469592.4.peg.2021.
- CTP + H+ + 1,2-diisohexadecanoyl-sn-glycerol 3-phosphate (14-methyl-pentadecanoyl, iso-C16) => CDP-1,2-diisohexadecanoylglycerol (14-methyl-pentadecanoyl, iso-C16) + Diphosphate in the cytosol. isohexadecanoyl-phosphatidate cytidylyltransferase (EC 2.7.7.41), encoded by 469592.4.peg.2450.
- CDP-1,2-diisohexadecanoylglycerol (14-methyl-pentadecanoyl, iso-C16) + L-serine => CMP + H+ + Phosphatidylserine (14-methyl-pentadecanoyl, iso-C16) in the cytosol. isohexadecanoyl-CDPdiacylglycerol-serine O-phosphatidyltransferase (EC 2.7.8.8), encoded by 469592.4.peg.3282.
- H+ + Phosphatidylserine (14-methyl-pentadecanoyl, iso-C16) => CO2 + Phosphatidylethanolamine (14-methyl-pentadecanoyl, iso-C16) in the cytosol. isohexadecanoyl-phosphatidylserine decarboxylase (EC 4.1.1.65), encoded by 469592.4.peg.3281.
- 1-anteisopentadecanoyl-sn-glycerol 3-phosphate (12-methyl-tetradecanoyl, anteiso-C15) + fa4coa,Anteiso-C15:0 CoA Anteisopentadecanoyl-CoA => CoA + H+ + 1,2-dianteisopentadecanoyl-sn-glycerol 3-phosphate (12-methyl-tetradecanoyl, anteiso-C15) in the cytosol. anteisopentadecanoyl-1-acylglycerol-3-phosphate O-acyltransferase (EC 2.3.1.51), encoded by 469592.4.peg.2021.
- CTP + H+ + 1,2-dianteisopentadecanoyl-sn-glycerol 3-phosphate (12-methyl-tetradecanoyl, anteiso-C15) => CDP-1,2-dianteisopentadecanoylglycerol (12-methyl-tetradecanoyl, anteiso-C15) + Diphosphate in the cytosol. anteisopentadecanoyl-phosphatidate cytidylyltransferase (EC 2.7.7.41), encoded by 469592.4.peg.2450.
- CDP-1,2-dianteisopentadecanoylglycerol (12-methyl-tetradecanoyl, anteiso-C15) + L-serine => CMP + H+ + Phosphatidylserine (12-methyl-tetradecanoyl, anteiso-C15) in the cytosol. anteisopentadecanoyl-CDPdiacylglycerol-serine O-phosphatidyltransferase (EC 2.7.8.8), encoded by 469592.4.peg.3282.
- H+ + Phosphatidylserine (12-methyl-tetradecanoyl, anteiso-C15) => CO2 + Phosphatidylethanolamine (12-methyl-tetradecanoyl, anteiso-C15) in the cytosol. anteisopentadecanoyl-phosphatidylserine decarboxylase (EC 4.1.1.65), encoded by 469592.4.peg.3281.
- 1-anteisoheptadecanoyl-sn-glycerol 3-phosphate (14-methyl-hexadecanoyl, anteiso-C17) + fa12coa,Anteiso-C17:0 CoA Anteisoheptadecanoyl-CoA => CoA + 1,2-dianteisoheptadecanoyl-sn-glycerol 3-phosphate (14-methyl-hexadecanoyl, anteiso-C17) in the cytosol. anteisoheptadecanoyl-1-acylglycerol-3-phosphate O-acyltransferase (EC 2.3.1.51), encoded by 469592.4.peg.2021.
- CTP + H+ + 1,2-dianteisoheptadecanoyl-sn-glycerol 3-phosphate (14-methyl-hexadecanoyl, anteiso-C17) => CDP-1,2-dianteisoheptadecanoylglycerol (14-methyl-hexadecanoyl, anteiso-C17) + Diphosphate in the cytosol. anteisoheptadecanoyl-phosphatidate cytidylyltransferase (EC 2.7.7.41), encoded by 469592.4.peg.2450.
- CDP-1,2-dianteisoheptadecanoylglycerol (14-methyl-hexadecanoyl, anteiso-C17) + L-serine => CMP + H+ + Phosphatidylserine (14-methyl-hexadecanoyl, anteiso-C17) in the cytosol. anteisoheptadecanoyl-CDPdiacylglycerol-serine O-phosphatidyltransferase (EC 2.7.8.8), encoded by 469592.4.peg.3282.
- H+ + Phosphatidylserine (14-methyl-hexadecanoyl, anteiso-C17) => CO2 + Phosphatidylethanolamine (14-methyl-hexadecanoyl, anteiso-C17) in the cytosol. anteisoheptadecanoyl-phosphatidylserine decarboxylase (EC 4.1.1.65), encoded by 469592.4.peg.3281.
- ATP + CoA + Pimelate => AMP + Pimeloyl-CoA + Diphosphate in the cytosol. 6-carboxyhexanoate-CoA ligase (EC 6.2.1.14), no gene assigned.
- 2 Phosphatidylglycerol (ditetradecanoyl, n-C14:0) <=> cardiolipin (tetratetradecanoyl, n-C14:0) + Glycerol in the cytosol. myristoyl-cardiolipin synthase (EC 2.7.8.-), encoded by 469592.4.peg.3334.
- 2 Phosphatidylglycerol (dihexadecanoyl, n-C16:0) <=> cardiolipin (tetrahexadecanoyl, n-C16:0) + Glycerol in the cytosol. palmitoyl-cardiolipin synthase (EC 2.7.8.-), encoded by 469592.4.peg.3334.
- 2 Phosphatidylglycerol (dioctadecanoyl, n-C18:0) <=> cardiolipin (tetraoctadecanoyl, n-C18:0) + Glycerol in the cytosol. stearoyl-cardiolipin synthase (EC 2.7.8.-), encoded by 469592.4.peg.3334.
- 2 Phosphatidylglycerol (12-methyl-tetradecanoyl, anteiso-C15) <=> cardiolipin (12-methyl-tetradecanoyl, anteiso-C15) + Glycerol in the cytosol. anteisopentadecanoyl-cardiolipin synthase (EC 2.7.8.-), encoded by 469592.4.peg.3334.
- 2 Phosphatidylglycerol (14-methyl-hexadecanoyl, anteiso-C17) <=> cardiolipin (14-methyl-hexadecanoyl, anteiso-C17) + Glycerol in the cytosol. anteisoheptadecanoyl-cardiolipin synthase (EC 2.7.8.-), encoded by 469592.4.peg.3334.
- 2 Phosphatidylglycerol (12-methyltridecanoyl, iso-C14) <=> cardiolipin (12-methyl-tridecanoyl, iso-C14) + Glycerol in the cytosol. isotetradecanoyl-cardiolipin synthase (EC 2.7.8.-), encoded by 469592.4.peg.3334.
- 2 Phosphatidylglycerol (13-methyltetradecanoyl, iso-C15) <=> cardiolipin (13-methyl-tetradecanoyl, iso-C15) + Glycerol in the cytosol. isopentadecanoyl-cardiolipin synthase (EC 2.7.8.-), encoded by 469592.4.peg.3334.
- 2 Phosphatidylglycerol (14-methylpentadecanoyl, iso-C16) <=> cardiolipin (14-methyl-pentadecanoyl, iso-C16) + Glycerol in the cytosol. isohexadecanoyl-cardiolipin synthase (EC 2.7.8.-), encoded by 469592.4.peg.3334.
- 2 Phosphatidylglycerol (15-methyl-hexadecanoyl, iso-C17) <=> cardiolipin (15-methyl-hexadecanoyl, iso-C17) + Glycerol in the cytosol. isoheptadecanoyl-cardiolipin synthase (EC 2.7.8.-), encoded by 469592.4.peg.3334.

Subsystem: Glycerophospholipid metabolism